A KEGG organism pathway
Organism: Wolbachia endosymbiont of Ostrinia scapulalis (Prokaryotes > Bacteria > Alphaproteobacteria > Wolbachia)
Derived from the reference map by orthology, which does not show that the pathway is active here.

## Genes
- M1L26_000718: D-alanine--D-alanine ligase [K01921; EC 6.3.2.4]
- M1L26_000176: UDP-N-acetylmuramoyl-tripeptide--D-alanyl-D-alanine ligase [K01929; EC 6.3.2.10]
- mraY (M1L26_000134): phospho-N-acetylmuramoyl-pentapeptide-transferase [K01000; EC 2.7.8.13]
- M1L26_000068: UDP-N-acetylglucosamine--N-acetylmuramyl-(pentapeptide) pyrophosphoryl-undecaprenol N-acetylglucosamine transferase [K02563; EC 2.4.1.227]

Name of this pathway: Vancomycin resistance - Wolbachia endosymbiont of Ostrinia scapulalis
KEGG pathway wek01502
Class: Human Diseases > Drug resistance: antimicrobial

Vancomycin (VCM) is a glycopeptide antibiotic agent that inhibits the synthesis of peptidolgycan in the production of bacterial cell walls. It is active in most Gram-positive bacteria and acts by binding to the D-Ala-D-Ala C-terminus of pentapeptide, thus blocking the addition of subunits to the peptidoglycan backbone. The resistance to VCM was first described among enterococci in the late 1980s in Europe. Subsequently, vancomycin-resistant enteococci (VRE) have been observed in many countries. The genes encoding resistance are carried on plasmids that can tranfer themselves from cell to cell and on tranponsons that can jump from plamids to the chromosome. Up to now, at least six resistance operon types are characterized, namely VanA, VanB, VanC, VanD, VanE and VanG. The VanA and VanB operons are detected on plasmids or in the chromosome, whereas the rest are found in the chromosome. In addition, Streptomyces, which is non-pathogenic, non-glycopeptide-producing actinomycete, also shows high-level resistance to VCM. In Streptomyces, novel genes (vanK and vanJ) are characterized with no counterparts found in the resistance clusters of pathogenic bacteria. The expression of vancomycin resistance pathway is induced by the VanS-VanR two component system, and D-Ala-D-Lac or D-Ala-D-Ser dipsipeptides are formed in place of D-Ala-D-Ala dipeptide. Thus, VCM cannot bind to pentadepsipeptide[D-Lac] or pentadepsipeptide[D-Ser]. The D-Ala-D-Lac variation shows high levels of resistance to VCM, especially in VanA type, wheras the D-Ala-D-Ser variation shows low levels of resistance. The modified pepidoglycan can interact with cross-linking enzymes (PBPs), thus cell wall is successfully formed.
